One subsystem of Path2Models BMID000000141734, a genome-scale metabolic model of Odoribacter splanchnicus (strain ATCC 29572 / DSM 20712 / JCM 15291 / NCTC 10825 / 1651/6): 15 reactions and 17 genes.
The model assigns no subsystems; reactions are grouped by the KEGG pathway of their KEGG reaction, so a group may be only a fragment of its pathway. Arrows are two-way because the pipeline did not curate directions.

reaction | equation | compartment | EC | gene rule | PMID
(R)-Methylmalonyl-CoA CoA-carbonylmutase | succinyl-CoA(5-) <=> (R)-methylmalonyl-CoA(5-) | intracellular | 5.4.99.2 | Odosp_1536 or Odosp_1537 | -
Methylmalonyl-CoA epimerase | (R)-methylmalonyl-CoA(5-) <=> (S)-methylmalonyl-CoA(5-) | intracellular | 5.1.99.1 | Odosp_1048 | -
2-methylpropanoyl-CoA:(acceptor) 2,3-oxidoreductase | AH2 + methacrylyl-CoA <=> isobutyryl-CoA + an oxidized electron acceptor | intracellular | 1.3.8.1, 1.3.8.7, 1.3.99.-, 1.3.99.12 | Odosp_2054 or Odosp_3179 | -
(S)-2-methylbutanoyl-CoA:acceptor 2,3-oxidoreductase | AH2 + 2-methylbut-2-enoyl-CoA <=> 2-methylbutanoyl-CoA + an oxidized electron acceptor | intracellular | 1.3.8.1, 1.3.8.7, 1.3.99.12, 1.3.99.2, 1.3.99.3 | Odosp_2054 or Odosp_3179 | -
(S)-2-methylbutanoyl-CoA:enzyme N6-(dihydrolipoyl)lysine S-(2-methylbutanoyl)transferase | dihydrolipoylprotein + 2-methylbutanoyl-CoA <=> CoA + [Dihydrolipoyllysine-residue (2-methylpropanoyl)transferase] S-(2-methylbutanoyl)dihydrolipoyllysine | intracellular | 2.3.1.168 | Odosp_2171 | -
R07604 | H(+) + [Dihydrolipoyllysine-residue (2-methylpropanoyl)transferase] S-(2-methylbutanoyl)dihydrolipoyllysine + Thiamine diphosphate <=> 2-Methyl-1-hydroxybutyl-TPP + Enzyme N6-(lipoyl)lysine | intracellular | 1.2.4.4 | Odosp_2171 | -
R07603 | 2 H(+) + (S)-3-methyl-2-oxovalerate + Thiamine diphosphate <=> CO(2) + 2-Methyl-1-hydroxybutyl-TPP | intracellular | 1.2.4.4 | Odosp_2171 | -
3-methyl-2-oxobutanoate:ferredoxin oxidoreductase (decarboxylating;CoA-2-methylpropanoylating) | H(+) + CO(2) + reduced ferredoxin + isobutyryl-CoA <=> CoA + oxidized ferredoxin + 3-methyl-2-oxobutanoate | intracellular | 1.2.7.7 | MetaCyc_GI68_3256_MONOMER or MetaCyc_GI68_3258_MONOMER | -
L-Valine:2-oxoglutarate aminotransferase | 3-methyl-2-oxobutanoate + L-glutamate <=> L-valine zwitterion + 2-oxoglutarate | intracellular | 2.6.1.42, 2.6.1.6 | Odosp_0693 or Odosp_2247 or MetaCyc_GI68_2293_MONOMER | -
L-Isoleucine:2-oxoglutarate aminotransferase | 2-oxoglutarate + L-isoleucine zwitterion <=> (S)-3-methyl-2-oxovalerate + L-glutamate | intracellular | 2.6.1.42, 2.6.1.67 | Odosp_0693 or Odosp_2247 or MetaCyc_GI68_2293_MONOMER | -
L-Isoleucine:oxygen oxidoreductase (deaminating) | H2O + L-isoleucine zwitterion + dioxygen <=> NH4(+) + hydrogen peroxide + (S)-3-methyl-2-oxovalerate | intracellular | 1.4.3.2 | Odosp_0693 or Odosp_2247 | -
L-leucine:NAD+ oxidoreductase (deaminating) | H(+) + NADH(2-) + NH4(+) + 4-methyl-2-oxopentanoate <=> L-leucine zwitterion + H2O + NAD(+) | intracellular | 1.4.1.9 | Odosp_0693 or Odosp_2247 | -
L-Leucine:2-oxoglutarate aminotransferase | 4-methyl-2-oxopentanoate + L-glutamate <=> L-leucine zwitterion + 2-oxoglutarate | intracellular | 2.6.1.42, 2.6.1.6, 2.6.1.67 | Odosp_0693 or Odosp_2247 or MetaCyc_GI68_2293_MONOMER | -
enzyme N6-(dihydrolipoyl)lysine:NAD+ oxidoreductase | H(+) + NADH(2-) + Enzyme N6-(lipoyl)lysine <=> dihydrolipoylprotein + NAD(+) | intracellular | 1.8.1.4 | Odosp_2171 or Odosp_2298 or Odosp_2299 or Odosp_3199 or Odosp_3200 or Odosp_3201 or Odosp_3202 | -
L-Valine:NAD+ oxidoreductase(deaminating) | H(+) + NADH(2-) + NH4(+) + 3-methyl-2-oxobutanoate <=> L-valine zwitterion + H2O + NAD(+) | intracellular | 1.4.1.23, 1.4.1.9 | Odosp_0693 or Odosp_2247 | -

Subsystem: Valine, leucine and isoleucine degradation